Organism: Homo sapiens
Category: Metabolic

## Reactions
1. NADH + Dihydroxyacetone phosphate + Hydrogen Ion => NAD + Glycerol 3-phosphate; catalysed by Glycerol-3-phosphate dehydrogenase [NAD(+)], cytoplasmic (GPD1)
2. Docosanoyl-CoA + Glycerol 3-phosphate => Coenzyme A + LPA(22:0/0:0); catalysed by Glycerol-3-phosphate acyltransferase 1, mitochondrial (GPAM)
3. Eicosapentaenoyl-CoA + LPA(22:0/0:0) => Coenzyme A + PA(22:0/20:5(5Z,8Z,11Z,14Z,17Z)); catalysed by 1-acyl-sn-glycerol-3-phosphate acyltransferase alpha (AGPAT1)
4. Water + PA(22:0/20:5(5Z,8Z,11Z,14Z,17Z)) => Phosphate + DG(22:0/20:5(5Z,8Z,11Z,14Z,17Z)/0:0); catalysed by Phosphatidate phosphatase LPIN1 (LPIN1)
5. DG(22:0/20:5(5Z,8Z,11Z,14Z,17Z)/0:0) + Adrenoyl-CoA => Coenzyme A + TG(22:0/20:5(5Z,8Z,11Z,14Z,17Z)/22:4(7Z,10Z,13Z,16Z)); catalysed by Diacylglycerol O-acyltransferase 1 (DGAT1)

## Linked pathways
Glycolysis via Dihydroxyacetone phosphate

## Proteins
Glycerol-3-phosphate acyltransferase 1, mitochondrial (GPAM, Q9HCL2); Glycerol-3-phosphate dehydrogenase [NAD(+)], cytoplasmic (GPD1, P21695); 1-acyl-sn-glycerol-3-phosphate acyltransferase alpha (AGPAT1, Q99943); Diacylglycerol O-acyltransferase 1 (DGAT1, O75907); Phosphatidate phosphatase LPIN1 (LPIN1, Q14693)

## Metabolites
Adrenoyl-CoA; Coenzyme A; DG(22:0/20:5(5Z,8Z,11Z,14Z,17Z)/0:0); Dihydroxyacetone phosphate; Docosanoyl-CoA; Eicosapentaenoyl-CoA; Glycerol 3-phosphate; Hydrogen Ion; LPA(22:0/0:0); NAD; NADH; PA(22:0/20:5(5Z,8Z,11Z,14Z,17Z)); Phosphate; TG(22:0/20:5(5Z,8Z,11Z,14Z,17Z)/22:4(7Z,10Z,13Z,16Z)); Water

## Summary
A triglyceride (TG, triacylglycerol, TAG, or triacylglyceride) is an ester derived from glycerol and three fatty acids. Triglycerides are the main constituents of body fat in humans and other animals, as well as vegetable fat. They are also present in the blood to enable the bidirectional transference of adipose fat and blood glucose from the liver, and are a major component of human skin oils. (Wikipedia) De novo biosynthesis of triglycerides is also known as the phosphatidic acid pathway, and it is mainly associated with the liver and adipose tissue. All membrane-localized enzymes are coloured dark green in the image. First, dihydroxyacetone phosphate (or glycerone phosphate) from glycolysis is used by the cytosolic enzyme glycerol-3-phosphate dehydrogenase [NAD(+)] to synthesize sn-glycerol 3-phosphate. Second, the mitochondrial outer membrane enzyme glycerol-3-phosphate acyltransferase esterifies an acyl-group to the sn-1 position of sn-glycerol 3-phosphate to form 1-acyl-sn-glycerol 3-phosphate (lysophosphatidic acid or LPA). The next three steps are localized to the endoplasmic reticulum membrane. The enzyme 1-acyl-sn-glycerol-3-phosphate acyltransferase converts LPA into phosphatidic acid (1,2-diacyl-sn-glycerol 3-phosphate) by esterifying an acyl-group to the sn-2 position of the glycerol backbone. Next, magnesium-dependent phosphatidate phosphatase catalyzes the conversion of phosphatidic acid into diacylglycerol. Last, the enzyme diacylglycerol O-acyltransferase synthesizes triacylglycerol from diacylglycerol and a fatty acyl-CoA.

## References
PMID 18238778, PMID 21873652, PMID 16214399, PMID 8944226, PMID 24549054, PMID 7772607, PMID 14702039, PMID 17974005

Pathway: De Novo Triacylglycerol Biosynthesis TG(22:0/20:5(5Z,8Z,11Z,14Z,17Z)/22:4(7Z,10Z,13Z,16Z)) (SMP0020020, PW020895)